One subsystem of Model Exported from COBRA Toolbox (hongzhonglu/yeast_GEM_multi_omics_analysis), a genome-scale metabolic model of Saccharomyces cerevisiae S288C: 49 reactions.

1. 1D-myo-inositol 1,3,4,5,6-pentakisphosphate diffusion
   myo-inositol 1,3,4,5,6-pentakisphosphate (s_1156) ⇌ myo-inositol 1,3,4,5,6-pentakisphosphate (s_1157)  (cytoplasm)

2. 2-oxoglutarate transport
   2-oxoglutarate (s_0180) ⇌ 2-oxoglutarate (s_0183)  (cytoplasm)

3. acetate transport
   acetate (s_0362) ⇌ acetate (s_0366)  (cytoplasm)

4. acetyl-CoA transport
   acetyl-CoA (s_0373) ⇌ acetyl-CoA (s_0377)  (cytoplasm)

5. ADP transport
   ADP (s_0394) ⇌ ADP (s_0398)  (cytoplasm)

6. AMP transport
   AMP (s_0425) ⇌ AMP (s_0423)  (cytoplasm)

7. ATP diffusion
   ATP (s_0434) ⇌ ATP (s_0438)  (cytoplasm)

8. bicarbonate transport
   bicarbonate (s_0445) ⇌ bicarbonate (s_0448)  (cytoplasm)

9. CDP transport
   CDP (s_0467) ⇌ CDP (s_0468)  (cytoplasm)

10. CO2 transport
   carbon dioxide (s_0461) ⇌ carbon dioxide (s_0456)  (cytoplasm)

11. coenzyme A transport
   coenzyme A (s_0529) ⇌ coenzyme A (s_0533)  (cytoplasm)

12. dADP transport
   dADP (s_0582) ⇌ dADP (s_0583)  (cytoplasm)

13. dCDP transport
   dCDP (s_0587) ⇌ dCDP (s_0588)  (cytoplasm)

14. deamino-NAD+ diffusion
   deamido-NAD(+) (s_0591) ⇌ deamido-NAD(+) (s_0593)  (cytoplasm)

15. dGDP transport
   dGDP (s_0613) ⇌ dGDP (s_0614)  (cytoplasm)

16. dUDP diffusion
   dUDP (s_0652) ⇌ dUDP (s_0653)  (cytoplasm)

17. dUMP transport
   dUMP (s_0654) ⇌ dUMP (s_0655)  (cytoplasm)

18. GDP transport
   GDP (s_0739) ⇌ GDP (s_0742)  (cytoplasm)

19. H+ diffusion
   H+ (s_0794) ⇌ H+ (s_0800)  (cytoplasm)

20. hydrogen peroxide transport
   hydrogen peroxide (s_0837) ⇌ hydrogen peroxide (s_0839)  (cytoplasm)

21. inositol hexakisphosphate transport
   myo-inositol hexakisphosphate (s_1158) ⇌ myo-inositol hexakisphosphate (s_1159)  (cytoplasm)

22. L-glutamate transport
   L-glutamate (s_0991) ⇌ L-glutamate (s_0994)  (cytoplasm)

23. L-glutamine transport
   L-glutamine (s_0999) ⇌ L-glutamine (s_1001)  (cytoplasm)

24. nicotinamide diffusion
   nicotinamide (s_1216) ⇌ nicotinamide (s_1217)  (cytoplasm)

25. NMN transport
   NMN (s_1224) ⇌ NMN (s_1227)  (cytoplasm)

26. UMP transport
   UMP (s_1545) ⇌ UMP (s_1548)  (cytoplasm)

27. water diffusion
   H2O (s_0803) ⇌ H2O (s_0808)  (cytoplasm)

28. 1-phosphatidyl-1D-myo-inositol 4,5-bisphosphate (1-16:0, 2-16:1) transport, nucleus-cytoplasm
   1-phosphatidyl-1D-myo-inositol 4,5-bisphosphate (1-16:0, 2-16:1) (s_3400) ⇌ 1-phosphatidyl-1D-myo-inositol 4,5-bisphosphate (1-16:0, 2-16:1) (s_3496)  (cytoplasm)

29. 1-phosphatidyl-1D-myo-inositol 4,5-bisphosphate (1-16:1, 2-16:1) transport, nucleus-cytoplasm
   1-phosphatidyl-1D-myo-inositol 4,5-bisphosphate (1-16:1, 2-16:1) (s_3401) ⇌ 1-phosphatidyl-1D-myo-inositol 4,5-bisphosphate (1-16:1, 2-16:1) (s_3499)  (cytoplasm)

30. 1-phosphatidyl-1D-myo-inositol 4,5-bisphosphate (1-18:0, 2-16:1) transport, nucleus-cytoplasm
   1-phosphatidyl-1D-myo-inositol 4,5-bisphosphate (1-18:0, 2-16:1) (s_3402) ⇌ 1-phosphatidyl-1D-myo-inositol 4,5-bisphosphate (1-18:0, 2-16:1) (s_3501)  (cytoplasm)

31. 1-phosphatidyl-1D-myo-inositol 4,5-bisphosphate (1-18:1, 2-16:1) transport, nucleus-cytoplasm
   1-phosphatidyl-1D-myo-inositol 4,5-bisphosphate (1-18:1, 2-16:1) (s_3403) ⇌ 1-phosphatidyl-1D-myo-inositol 4,5-bisphosphate (1-18:1, 2-16:1) (s_3503)  (cytoplasm)

32. 1-phosphatidyl-1D-myo-inositol 4,5-bisphosphate (1-16:0, 2-18:1) transport, nucleus-cytoplasm
   1-phosphatidyl-1D-myo-inositol 4,5-bisphosphate (1-16:0, 2-18:1) (s_3404) ⇌ 1-phosphatidyl-1D-myo-inositol 4,5-bisphosphate (1-16:0, 2-18:1) (s_3505)  (cytoplasm)

33. 1-phosphatidyl-1D-myo-inositol 4,5-bisphosphate (1-16:1, 2-18:1) transport, nucleus-cytoplasm
   1-phosphatidyl-1D-myo-inositol 4,5-bisphosphate (1-16:1, 2-18:1) (s_3405) ⇌ 1-phosphatidyl-1D-myo-inositol 4,5-bisphosphate (1-16:1, 2-18:1) (s_3507)  (cytoplasm)

34. 1-phosphatidyl-1D-myo-inositol 4,5-bisphosphate (1-18:0, 2-18:1) transport, nucleus-cytoplasm
   1-phosphatidyl-1D-myo-inositol 4,5-bisphosphate (1-18:0, 2-18:1) (s_3406) ⇌ 1-phosphatidyl-1D-myo-inositol 4,5-bisphosphate (1-18:0, 2-18:1) (s_3509)  (cytoplasm)

35. 1-phosphatidyl-1D-myo-inositol 4,5-bisphosphate (1-18:1, 2-18:1) transport, nucleus-cytoplasm
   1-phosphatidyl-1D-myo-inositol 4,5-bisphosphate (1-18:1, 2-18:1) (s_3407) ⇌ 1-phosphatidyl-1D-myo-inositol 4,5-bisphosphate (1-18:1, 2-18:1) (s_3511)  (cytoplasm)

36. diglyceride (1-16:0, 2-16:1) transport, nucleus-cytoplasm
   diglyceride (1-16:0, 2-16:1) (s_3513) ⇌ diglyceride (1-16:0, 2-16:1) (s_3497)  (cytoplasm)

37. diglyceride (1-16:1, 2-16:1) transport, nucleus-cytoplasm
   diglyceride (1-16:1, 2-16:1) (s_3514) ⇌ diglyceride (1-16:1, 2-16:1) (s_3500)  (cytoplasm)

38. diglyceride (1-18:0, 2-16:1) transport, nucleus-cytoplasm
   diglyceride (1-18:0, 2-16:1) (s_3515) ⇌ diglyceride (1-18:0, 2-16:1) (s_3502)  (cytoplasm)

39. diglyceride (1-18:1, 2-16:1) transport, nucleus-cytoplasm
   diglyceride (1-18:1, 2-16:1) (s_3516) ⇌ diglyceride (1-18:1, 2-16:1) (s_3504)  (cytoplasm)

40. diglyceride (1-16:0, 2-18:1) transport, nucleus-cytoplasm
   diglyceride (1-16:0, 2-18:1) (s_3517) ⇌ diglyceride (1-16:0, 2-18:1) (s_3506)  (cytoplasm)

41. diglyceride (1-16:1, 2-18:1) transport, nucleus-cytoplasm
   diglyceride (1-16:1, 2-18:1) (s_3518) ⇌ diglyceride (1-16:1, 2-18:1) (s_3508)  (cytoplasm)

42. diglyceride (1-18:0, 2-18:1) transport, nucleus-cytoplasm
   diglyceride (1-18:0, 2-18:1) (s_3519) ⇌ diglyceride (1-18:0, 2-18:1) (s_3510)  (cytoplasm)

43. diglyceride (1-18:1, 2-18:1) transport, nucleus-cytoplasm
   diglyceride (1-18:1, 2-18:1) (s_3520) ⇌ diglyceride (1-18:1, 2-18:1) (s_3512)  (cytoplasm)

44. ADP-ribose transport
   ADP-ribose (s_3761) ⇌ ADP-ribose (s_0402)  (cytoplasm)
   Note: added after Gapfilling (PR #185); unknown transporter

45. UDP transport
   UDP (s_1538) ⇌ UDP (s_1540)  (cytoplasm)
   Note: added after Gapfilling (PR #185); unknown transporter

46. TRX1 disulphide transport
   TRX1 disulphide (s_1620) ⇌ TRX1 disulphide (s_1622)  (cytoplasm)

47. (R)-acetoin transport
   (R)-acetoin (s_0020) + H+ (s_0794) ⇌ H+ (s_0800) + (R)-acetoin (s_3751)  (cytoplasm)
   Note: added after Gapfilling (PR #185); unknown transporter

48. S-adenosyl-L-methionine transport
   S-adenosyl-L-methionine (s_1416) ⇌ S-adenosyl-L-methionine (s_3818)  (cytoplasm)

49. polyphosphate transport, c-n
   H+ (s_0794) + polyphosphate (s_4018) ⇌ H+ (s_0800) + polyphosphate (s_4292)  (cytoplasm)
   Note: Volatile esters and polyphosphate curation (PR #337)

Subsystem: Transport [c, n]